699037.5 (emmamglass/PATHGENN): Propanoate metabolism
Organism: Clostridioides difficile M68
10 reactions and 17 genes.
The model file names no subsystems; reactions are grouped by the subsystem or pathway that their identifiers have in BiGG, VMH, KEGG or MetaCyc, so a group may be only a fragment of its pathway.
The model names genes by KEGG entries, such as cdf:CD630_26780. These are probably homologs, not this organism's own genes.

reaction | equation | compartment | EC | gene rule | PMID
Acetoacetyl-CoA:acetate CoA-transferase | Acetate + Acetoacetyl-CoA ⇌ Acetyl-CoA + Acetoacetate | cytosol | 2.8.3.-, 2.8.3.8 | cdf:CD630_26780 or cdc:CD196_2518 | -
Lactoyl-CoA hydro-lyase | Lactoyl-CoA ⇌ H2O + Acrylyl-CoA | cytosol | 4.2.1.54 | meg:DKB62_04100 or dmi:Desmer_1800 or cno:NT01CX_2368 | -
ATP:propanoate phosphotransferase | Propionate + ATP ⇌ Propionyl phosphate + ADP | cytosol | 2.7.2.1, 2.7.2.15 | cdf:CD630_11750 | -
PTAALT-RXN | Phosphate + Propionyl-CoA ⇌ CoA + Propionyl phosphate | cytosol | 2.3.1.-, 2.3.1.222, 2.3.1.8 | pdc:CDIF630_02124 or cdc:CD196_2524 or rtg:NCTC13098_06494 | -
2-Hydroxybutyrate:NAD+ oxidoreductase | 2-Hydroxybutyrate + NAD ⇌ NADH + H+ + 2-Oxobutyrate | cytosol | 1.1.1.27 | cdf:CD630_21640 | -
2-Oxobutanoate formate lyase | CoA + 2-Oxobutyrate ⇌ Formate + Propionyl-CoA | cytosol | 2.3.1.-, 2.3.1.54 | dhy:DESAM_21113 or pca:Pcar_1397 or cdf:CD630_07590 or cale:FDN13_05170 | -
Propanoate:CoA ligase (ADP-forming) | Propionate + ATP + CoA ⇌ ADP + Phosphate + Propionyl-CoA | cytosol | 6.2.1.13 | tgg:A3K92_07265 | -
Propane-1,3-diol:NAD+ 1-oxidoreductase | Propanal + NADH + H+ ⇌ Optal + NAD | cytosol | 1.1.1.1, 1.1.1.202 | pdc:CDIF630_02111 | -
Glycerone-Phosphate Phosphate-Lyase (Methylglyoxal-Forming) | Glycerone-phosphate → Phosphate + 2-Oxopropanal | cytosol | 4.2.3.3 | cdf:CD630_11530 | -
3-Oxopropanoate:Nadp+ Oxidoreductase (Coa-Malonylating) | NADP + CoA + 3-Oxopropanoate ⇌ NADPH + H+ + Malonyl-CoA | cytosol | 1.2.1.-, 1.2.1.18, 1.2.1.75 | - | -

Genes: cdf:CD630_26780, cdc:CD196_2518, meg:DKB62_04100, dmi:Desmer_1800, cno:NT01CX_2368, cdf:CD630_11750, cdf:CD630_21640, dhy:DESAM_21113, pca:Pcar_1397, cdf:CD630_07590, cale:FDN13_05170, pdc:CDIF630_02111, pdc:CDIF630_02124, cdc:CD196_2524, rtg:NCTC13098_06494, tgg:A3K92_07265, cdf:CD630_11530